Cationic antimicrobial peptide (CAMP) resistance - rtea
KEGG pathway rtea01503
Organism: rtea
Derived from the reference map by orthology, which does not show that the pathway is active here.
Class: Human Diseases > Drug resistance: antimicrobial

## Genes
  HK414_17720: DUF1705 domain-containing protein [K03760; EC 2.7.8.43]
  HK414_02355: thiol:disulfide interchange protein DsbA/DsbL [K03673; EC 1.8.4.15]
  HK414_15740: efflux RND transporter periplasmic adaptor subunit [K03585]
